AGORA2 Streptococcus agalactiae GB00888: Folate metabolism
Organism: Streptococcus agalactiae GB00888
29 reactions and 28 genes.

1. 4-amino-4-deoxychorismate synthase (ADCS), EC 2.6.1.85
   chorismate + L-glutamine → 4-amino-4-deoxychorismate + L-glutamate  (cytosol)
   Genes: 1154937.3.1754_21.peg or 1154937.3.625_22.peg
   MetaNetX MNXR30623

2. 4-aminobenzoate synthase (ADCL), EC 4.1.3.38
   4-amino-4-deoxychorismate → 4-Aminobenzoate + H+ + Pyruvate  (cytosol)
   Genes: 1154937.3.625_22.peg
   MetaNetX MNXR467

3. dihydropteroate synthase (DHPS), EC 2.5.1.15
   2-Amino-4-hydroxy-6-hydroxymethyl-7,8-dihydropteridine + 4-Aminobenzoate → Dihydropteroate + H2O  (cytosol)
   Genes: (SAG0346_RS111040 or folP [WP_000690157.1]) or WP_000772015.1
   MetaNetX MNXR1587

4. dihydrofolate synthase (DHFS), EC 6.3.2.12
   ATP + Dihydropteroate + L-glutamate → ADP + 7,8-Dihydrofolate + H+ + phosphate  (cytosol)
   Genes: 1154937.3.1961_11_19.peg
   MetaNetX MNXR32670

5. dihydrofolate reductase (DHFOR2), EC 1.5.1.3
   7,8-Dihydrofolate + NADP+ ⇌ Folate + NADPH  (cytosol)
   Genes: WP_000358401.1 or QOR44_RS06445 [WP_000166043.1] or SAG0346_RS120240
   MetaNetX MNXR2269

6. Dihydrofolate Reductase (DHFR), EC 1.5.1.3
   7,8-Dihydrofolate + H+ + NADPH ⇌ NADP+ + 5,6,7,8-Tetrahydrofolate  (cytosol)
   Genes: 1154937.3.30_12.peg
   Rhea 15012; KEGG R00939; MetaNetX MNXR97401

7. 5-Formyltetrahydrofolate:L-glutamate N-formiminotransferase (5MTHFGLUNFT)
   5-formyltetrahydrofolate(2-) + L-glutamate ⇌ H+ + N-Formyl-L-glutamate + 5,6,7,8-Tetrahydrofolate  (cytosol)
   Genes: SAG0346_RS112475 or fmt [WP_000163893.1]

8. TetrahydrofolateL-glutamate gamma-ligase (ADP-forming) (FPGS_tm), EC 6.3.2.17
   ATP + L-glutamate + 5,6,7,8-Tetrahydrofolate → ADP + H+ + phosphate + Tetrahydrofolyl-[Glu](2)  (cytosol)
   Genes: 1154937.3.1961_11_19.peg
   MetaNetX MNXR82872

9. Formate-Tetrahydrofolate Ligase (FTHFL), EC 6.3.2.17
   ATP + Formate + 5,6,7,8-Tetrahydrofolate → 10-Formyltetrahydrofolate + ADP + phosphate  (cytosol)
   Genes: SAG0346_RS111325 or WP_000845306.1
   MetaNetX MNXR2319

10. Folylpolyglutamate Synthetase (10Fthf) (FPGS7), EC 6.3.2.17
   10-Formyltetrahydrofolate + ATP + 4 L-glutamate → 10-formyltetrahydrofolate-[Glu](5) + ADP + 3 H2O + H+ + phosphate  (cytosol)
   Genes: (SAG0346_RS111030 or WP_000222112.1) and SAG0346_RS111030
   MetaNetX MNXR81305

11. Methenyltetrahydrofolate Cyclohydrolase (MTHFC), EC 3.5.4.9
   H2O + 5,10-Methenyltetrahydrofolate ⇌ 10-Formyltetrahydrofolate + H+  (cytosol)
   Genes: (SAG0346_RS111325 or WP_000845306.1) or (SAG0346_RS112120 and SAG0346_RS112120)
   Rhea 23703; KEGG R01655; MetaNetX MNXR101748

12. Glutamate formiminotransferase (EC 2.1.2.5) @ Glutamate formyltransferase (GLUFORT)
   5-Formiminotetrahydrofolate + L-glutamate ⇌ N-Formimidoyl-L-glutamate + H+ + 5,6,7,8-Tetrahydrofolate  (cytosol)
   Genes: SAG0346_RS112475 or fmt [WP_000163893.1]
   MetaNetX MNXR32839

13. Glycine Cleavage System (GLYCL), EC 2.1.2.10
   Glycine + NAD+ + 5,6,7,8-Tetrahydrofolate → CO2 + 5,10-Methylenetetrahydrofolate + NADH + Ammonium  (cytosol)
   Genes: SAG0346_RS113250 or WP_000685111.1
   MetaNetX MNXR83036

14. methylenetetrahydrofolate reductase NADPH2 (METFR), EC 1.5.1.20
   5-Methyltetrahydrofolate + NADP+ ⇌ 2 H+ + 5,10-Methylenetetrahydrofolate + NADPH  (cytosol)
   Genes: SAG0346_RS114505
   MetaNetX MNXR3645

15. Methylenetetrahydrofolate Dehydrogenase (NADP) (MTHFD), EC 1.5.1.5
   5,10-Methylenetetrahydrofolate + NADP+ ⇌ 5,10-Methenyltetrahydrofolate + NADPH  (cytosol)
   Genes: SAG0346_RS112120 and SAG0346_RS112120
   Rhea 22815; KEGG R01220; MetaNetX MNXR101749

16. aminomethyltransferase (FOMETR)
   5-formyltetrahydrofolate(2-) + H+ ⇌ H2O + 5,10-Methenyltetrahydrofolate  (cytosol)
   Genes: WP_000685111.1 or SAG0346_RS113250
   MetaNetX MNXR2272

17. rxn03005 (THFHL)
   N2-Formyl-N1-(5-phospho-D-ribosyl)glycinamide + 2 H+ + 5,6,7,8-Tetrahydrofolate ⇌ N1-(5-Phospho-D-ribosyl)glycinamide + H2O + 5,10-Methenyltetrahydrofolate  (cytosol)
   Genes: WP_000685111.1 or SAG0346_RS113250

18. dihydropteroate synthase (FOLD3), EC 2.5.1.15
   2-Amino-4-hydroxy-6-hydroxymethyl-7,8-dihydropteridine diphosphate + 4-Aminobenzoate → Dihydropteroate + Diphosphate  (cytosol)
   Genes: 1154937.3.1959.peg
   MetaNetX MNXR69004

19. alkaline phosphatase (Dihydroneopterin) (AKP1), EC 3.1.3.1
   7,8-dihydroneopterin 3-triphosphate(4-) + 3 H2O → Dihydroneopterin + 2 H+ + 3 phosphate  (cytosol)
   Genes: QOR44_RS06790 [WP_000721261.1]
   MetaNetX MNXR603

20. dihydroneopterin aldolase (DHNPA), EC 4.1.2.25
   Dihydroneopterin → 2-Amino-4-hydroxy-6-hydroxymethyl-7,8-dihydropteridine + glycolaldehyde  (cytosol)
   Genes: 1154937.3.1958_7.peg
   MetaNetX MNXR1567

21. 2-amino-4-hydroxy-6-hydroxymethyldihydropteridine diphosphokinase (HPPK), EC 2.7.6.3
   2-Amino-4-hydroxy-6-hydroxymethyl-7,8-dihydropteridine + ATP → 2-Amino-4-hydroxy-6-hydroxymethyl-7,8-dihydropteridine diphosphate + AMP + H+  (cytosol)
   Genes: 1154937.3.1957.peg
   MetaNetX MNXR55638

22. Meso-diaminopimelate D-dehydrogenase (DAPMDH), EC 1.4.1.16
   meso-2,6-Diaminoheptanedioate + H2O + NADP+ ⇌ H+ + L-2-Amino-6-oxopimelate + NADPH + Ammonium  (cytosol)
   Genes: WP_000200446.1
   MetaNetX MNXR93769

23. Dihydroneopterin triphosphate pyrophosphatase (DNTPPA), EC 3.6.1.-
   7,8-dihydroneopterin 3-triphosphate(4-) + H2O → Dihydroneopterin monophosphate + H+ + Diphosphate  (cytosol)
   MetaNetX MNXR1717

24. Dihydroneopterin monophosphate dephosphorylase (DNMPPA), EC 3.6.1.-
   Dihydroneopterin monophosphate + H2O → Dihydroneopterin + phosphate  (cytosol)
   MetaNetX MNXR1716

25. 5-Formethyltetrahydrofolate Cyclo-Ligase (FTHFCL), EC 6.3.3.2
   5-formyltetrahydrofolate(2-) + ATP → ADP + 5,10-Methenyltetrahydrofolate + phosphate  (cytosol)
   Genes: QOR44_RS02240 [WP_000412414.1] or SAG0346_RS117455
   Rhea 10491; KEGG R02301; MetaNetX MNXR99668

26. GTP 7, 8-8, 9-Dihydrolase (r0120), EC 3.5.4.16
   GTP + H2O → Formamidopyrimidine nucleoside triphosphate  (cytosol)
   Genes: SAG0346_RS111035
   MetaNetX MNXR2834

27. Formamidopyrimidine Nucleoside Triphosphate 7, 8-8, 9-Dihydrolase (r0775), EC 3.5.4.16
   Formamidopyrimidine nucleoside triphosphate + H2O → 2,5-Diaminopyrimidine nucleoside triphosphate + Formate + H+  (cytosol)
   Genes: SAG0346_RS111035
   MetaNetX MNXR85297

28. GTP 7, 8-8, 9-Dihydrolase (r0777), EC 3.5.4.16
   2,5-Diaminopyrimidine nucleoside triphosphate → 2,5-Diamino-6-(5-triphosphoryl-3,4-trihydroxy-2-oxopentyl)- amino-4-oxopyrimidine  (cytosol)
   Genes: SAG0346_RS111035
   MetaNetX MNXR74388

29. 2-Amino-4-Hydroxy-6- (Erythro-1, 2, 3-Trihydroxypropyl) Dihydropteridine Triphosphate 7, 8-8, 9-Dihydrolase (r0708), EC 3.5.4.16
   7,8-dihydroneopterin 3-triphosphate(4-) + H2O → 2,5-Diamino-6-(5-triphosphoryl-3,4-trihydroxy-2-oxopentyl)- amino-4-oxopyrimidine  (cytosol)
   Genes: SAG0346_RS111035
   MetaNetX MNXR74304

Genes: SAG0346_RS112475, fmt, 1154937.3.625_22.peg, 1154937.3.1754_21.peg, QOR44_RS06790, WP_000200446.1, WP_000358401.1, QOR44_RS06445, SAG0346_RS120240, 1154937.3.30_12.peg, 1154937.3.1961_11_19.peg, 1154937.3.1958_7.peg, SAG0346_RS111040, folP, WP_000772015.1, 1154937.3.1959.peg, WP_000685111.1, SAG0346_RS113250, SAG0346_RS111030, WP_000222112.1, QOR44_RS02240, SAG0346_RS117455, SAG0346_RS111325, WP_000845306.1, 1154937.3.1957.peg, SAG0346_RS114505, SAG0346_RS112120, SAG0346_RS111035